A KEGG organism pathway
Organism: Vibrio cholerae O1 MJ-1236 (Prokaryotes > Bacteria > other Gammaproteobacteria > Vibrio)
The steps and any description are KEGG's general ones. This genome's genes are matched to them by orthology.

## Reaction sequence 1 (genes listed for only part of it)
(1) Nitrate => Nitrite. Nitrite + Acceptor + H2O <=> Nitrate + Reduced acceptor (R00798, EC 1.7.99.-). Catalysed by nitrate reductase (cytochrome): VCD_000648; nitrate reductase (cytochrome), electron transfer subunit: VCD_000647. Alternatively: 2 Ferrocytochrome + Nitrate <=> 2 Ferricytochrome + Nitrite + H2O (R03071, EC 1.9.6.1). Catalysed by nitrate reductase (cytochrome): VCD_000648.
(2) Nitrite => Ammonia. Reaction R00787 or R05712. No gene is listed for this step.

## Further reactions
  Ammonia => L-Glutamine. ATP + L-Glutamate + Ammonia <=> ADP + Orthophosphate + L-Glutamine (R00253, EC 6.3.1.2). Catalysed by glutamine synthetase: VCD_001622.
  L-Glutamate <=> Ammonia. L-Glutamate + NAD+ + H2O <=> 2-Oxoglutarate + Ammonia + NADH + H+ (R00243, EC 1.4.1.2). Catalysed by glutamate dehydrogenase: VCD_002882.
  L-Glutamate <=> Ammonia. L-Glutamate + NADP+ + H2O <=> 2-Oxoglutarate + Ammonia + NADPH + H+ (R00248, EC 1.4.1.13). Catalysed by glutamate synthase (NADPH) large chain: VCD_001975, VCD_001977; glutamate synthase (NADPH) small chain: VCD_001974, VCD_001976.
  L-Glutamine => L-Glutamate. 2 L-Glutamate + NADP+ <=> L-Glutamine + 2-Oxoglutarate + NADPH + H+ (R00114, EC 1.4.1.13). Catalysed by glutamate synthase (NADPH) large chain: VCD_001975, VCD_001977; glutamate synthase (NADPH) small chain: VCD_001974, VCD_001976.
  CO2 => HCO3-. HCO3- + H+ <=> CO2 + H2O (R10092, EC 4.2.1.1). Catalysed by carbonic anhydrase: VCD_001023; carbonic anhydrase: VCD_001000.

The pathway described above: Nitrogen metabolism - Vibrio cholerae O1 MJ-1236
KEGG pathway vcj00910
Class: Metabolism > Energy metabolism

The biological process of the nitrogen cycle is a complex interplay among different microorganisms catalyzing different reactions, where nitrogen is found in various oxidation states ranging from +5 in nitrate to -3 in ammonia. The core nitrogen cycle involves four reduction pathways and two oxidation pathways. Nitrogen fixation is the process of reducing atmospheric molecular nitrogen to ammonia, a biologically useful reduced form incorporated into amino acids and other vital compounds. The ability of fixing atmospheric nitrogen by the nitrogenase enzyme complex is present in restricted prokaryotes (diazotrophs). The other reduction pathways are assimilatory nitrate reduction and dissimilatory nitrate reduction both for conversion to ammonia, and denitrification. Denitrification is a respiration in which nitrate or nitrite is reduced as a terminal electron acceptor under low oxygen or anoxic conditions, producing gaseous nitrogen compounds (N2, NO and N2O) to the atmosphere. The two oxidation pathways are nitrification and anaerobic ammonium oxidation (anammox). Nitrification is the oxidation of ammonia (NH3) with oxygen into nitrite followed by the oxidation of nitrite into nitrate. The first step is performed by ammonia-oxidizing microorganisms (e.g., Nitrosomonas and Nitrosococcus) and the second step by nitrite-oxidizing microorganisms (e.g., Nitrobacter). Anammox is a biochemical process of oxidizing ammonium (NH4+) into dinitrogen gas (N2) using nitrite as an electron acceptor. It occurs in the anammoxosome, a membrane bound compartment inside the cytoplasm, of anammox bacteria (e.g., Planctomycetes).
